AGORA2 Enterococcus faecalis B69486: Squalene and cholesterol synthesis
Organism: Enterococcus faecalis B69486
5 reactions and 5 genes.

1. Hydroxymethylglutaryl CoA synthase, EC 2.3.3.10
   Coenzyme A + proton + Hydroxymethylglutaryl-CoA <-> Acetoacetyl-CoA + Acetyl-CoA + Water  (cytosol)
   Genes: Q99_RS11295
   MetaNetX MNXR100660

2. Mevalonate Kinase (ATP) Cytosol
   ATP + (R)-mevalonate -> (R)-5-phosphonatomevalonate(3-) + ADP + proton  (cytosol)
   Genes: Q99_RS13690
   MetaNetX MNXR3507

3. Phosphomevalonate Kinase, Cytosol
   (R)-5-phosphonatomevalonate(3-) + ATP -> (R)-5-Diphosphomevalonate + ADP  (cytosol)
   Genes: Q99_RS13700
   MetaNetX MNXR69766

4. Diphosphomevalonate Decarboxylase, Cytosol
   (R)-5-Diphosphomevalonate + ATP -> ADP + Carbon dioxide + Isopentenyl diphosphate + hydrogenphosphate  (cytosol)
   Genes: Q99_RS13695
   MetaNetX MNXR68753

5. Isopentenyl-Diphosphate D-Isomerase, EC 5.3.3.2
   Isopentenyl diphosphate <-> Dimethylallyl diphosphate  (cytosol)
   Genes: Q99_RS13705
   Rhea 23287; KEGG R01123; MetaNetX MNXR100796

Genes: Q99_RS13695, Q99_RS11295, Q99_RS13705, Q99_RS13690, Q99_RS13700